Pathway: Propanoate metabolism - Streptomyces sp. ID38640
KEGG pathway stid00640
Organism: Streptomyces sp. ID38640 (Prokaryotes > Bacteria > Actinomycetota > Streptomyces)
Projected from a reference pathway through KEGG orthologs, so not all of it need apply to this organism.
Only part of this genome's gene assignments is listed here.
Class: Metabolism > Carbohydrate metabolism

## Reactions
- 3-Oxopropanoate => Acetyl-CoA. 3-Oxopropanoate + CoA + NAD+ <=> Acetyl-CoA + CO2 + NADH + H+ (R00705, EC 1.2.1.18, 1.2.1.27). Catalysed by malonate-semialdehyde dehydrogenase (acetylating) / methylmalonate-semialdehyde dehydrogenase: G7Z12_24330.
- 3-Oxopropanoate => Acetyl-CoA. 3-Oxopropanoate + CoA + NADP+ <=> Acetyl-CoA + CO2 + NADPH + H+ (R00706, EC 1.2.1.18). Catalysed by malonate-semialdehyde dehydrogenase (acetylating) / methylmalonate-semialdehyde dehydrogenase: G7Z12_24330.
- (Z)-But-2-ene-1,2,3-tricarboxylate <=> (2S,3R)-3-Hydroxybutane-1,2,3-tricarboxylate. (2S,3R)-3-Hydroxybutane-1,2,3-tricarboxylate <=> (Z)-But-2-ene-1,2,3-tricarboxylate + H2O (R04425, EC 4.2.1.99). Catalysed by aconitate hydratase A / 2-methylisocitrate dehydratase: acnA (G7Z12_08475).
- (2S,3R)-3-Hydroxybutane-1,2,3-tricarboxylate <=> Succinate. (2S,3R)-3-Hydroxybutane-1,2,3-tricarboxylate <=> Pyruvate + Succinate (R00409, EC 4.1.3.30). Catalysed by isocitrate/methylisocitrate lyase: aceA (G7Z12_08620).
- Propanoyl phosphate <=> Propanoyl-CoA. Propanoyl-CoA + Orthophosphate <=> Propanoyl phosphate + CoA (R00921, EC 2.3.1.8). Catalysed by phosphate acetyltransferase: pta (G7Z12_11125).
- Thiamin diphosphate + 2-Oxobutanoate => 2-(alpha-Hydroxypropyl)thiamine diphosphate. 2-Oxobutanoate + Thiamin diphosphate <=> 2-(alpha-Hydroxypropyl)thiamine diphosphate + CO2 (R10996, EC 1.2.4.4). Catalysed by 2-oxoisovalerate dehydrogenase E1 component subunit alpha: pdhA (G7Z12_18590), pdhA (G7Z12_18655).
- 2-(alpha-Hydroxypropyl)thiamine diphosphate + Enzyme N6-(lipoyl)lysine <=> Enzyme N6-(S-propyldihydrolipoyl)lysine + Thiamin diphosphate (R10997, EC 1.2.4.4). Catalysed by 2-oxoisovalerate dehydrogenase E1 component subunit alpha: pdhA.
- Enzyme N6-(dihydrolipoyl)lysine => Enzyme N6-(lipoyl)lysine. Enzyme N6-(dihydrolipoyl)lysine + NAD+ <=> Enzyme N6-(lipoyl)lysine + NADH + H+ (R07618, EC 1.8.1.4). Catalysed by dihydrolipoyl dehydrogenase: lpdA (G7Z12_27050).
- beta-Alanine <=> 3-Oxopropanoate. beta-Alanine + 2-Oxoglutarate <=> 3-Oxopropanoate + L-Glutamate (R00908, EC 2.6.1.19). Catalysed by 4-aminobutyrate aminotransferase / (S)-3-amino-2-methylpropionate transaminase / 5-aminovalerate transaminase: gabT (G7Z12_09970).
- (S)-Methylmalonate semialdehyde => Propanoyl-CoA. (S)-Methylmalonate semialdehyde + CoA + NAD+ <=> Propanoyl-CoA + CO2 + NADH + H+ (R00935, EC 1.2.1.27). Catalysed by malonate-semialdehyde dehydrogenase (acetylating) / methylmalonate-semialdehyde dehydrogenase: G7Z12_24330.
- Succinate <=> Succinyl-CoA. ATP + Succinate + CoA <=> ADP + Orthophosphate + Succinyl-CoA (R00405, EC 6.2.1.5). Catalysed by succinyl-CoA synthetase alpha subunit: sucD (G7Z12_14085); succinyl-CoA synthetase beta subunit: sucC (G7Z12_14090).
